Riboflavin metabolism in Bacteroides intestinalis CAG:315
Subsystem of 1263048.0 (lanl/friendlyNets), a genome-scale metabolic model of Bacteroides intestinalis CAG:315. It holds 9 reactions and 4 genes.
The model file names no subsystems; reactions are grouped by the subsystem or pathway that their identifiers have in BiGG, VMH, KEGG or MetaCyc, so a group may be only a fragment of its pathway.

- D-Ribulose5-phosphate => Formate + 3-4-dihydroxy-2-butanone4-phosphate + H+ in the cytosol. D-ribulose 5-phosphate formate-lyase (L-3,4-dihydroxybutan-2-one 4-phosphate-forming) (EC 4.1.99.12), encoded by CDD96834.1.
- 3 H2O + GTP => 2,5-Diamino-6-(5'-phosphoribosylamino)-4-pyrimidineone + PPi + Formate + 3 H+ in the cytosol. GTP 7,8-8,9-dihydrolase (diphosphate-forming) (EC 3.5.4.25), encoded by CDD96834.1.
- H2O + H+ + 2,5-Diamino-6-(5'-phosphoribosylamino)-4-pyrimidineone => 5-Amino-6--5-phosphoribosylaminouracil + NH3 in the cytosol. 2,5-Diamino-6-hydroxy-4-(5-phosphoribosylamino)-pyrimidine 2-aminohydrolase (EC 3.5.4.26), encoded by CDD97373.1.
- 5-Amino-6--5-phosphoribitylaminouracil + NADP <=> NADPH + H+ + 5-Amino-6--5-phosphoribosylaminouracil in the cytosol. 5-amino-6-(5-phosphoribitylamino)uracil:NADP+ 1'-oxidoreductase (EC 1.1.1.193), encoded by CDD97373.1.
- NADH + H+ + 2,5-Diamino-6-(5'-phosphoribosylamino)-4-pyrimidineone => NAD + 2,5-diamino-6-ribitylamino-4(3H)-pyrimidinone 5'-phosphate in the cytosol. 2,5-diamino-6-(5-phospho-D-ribitylamino)pyrimidin-4(3H)-one:NAD+ 1'-oxidoreductase (EC 1.1.1.302), no gene assigned.
- 2,5-diamino-6-ribitylamino-4(3H)-pyrimidinone 5'-phosphate + H2O + H+ => NH3 + 5-Amino-6--5-phosphoribitylaminouracil in the cytosol. 2,5-diamino-6-ribitylamino-4(3H)-pyrimidinone 5'-phosphate deaminase (EC 3.5.4.-), encoded by CDD97373.1.
- 2 6-7-Dimethyl-8--1-D-ribityllumazine + H+ => 4--1-D-Ribitylamino-5-aminouracil + Riboflavin in the cytosol. 6,7-Dimethyl-8-(1-D-ribityl)lumazine:6,7-dimethyl-8-(1-D-ribityl)lumazine 2,3-butanediyltransferase (EC 2.5.1.9), encoded by CDD91496.1.
- Riboflavin + ATP => FMN + ADP + H+ in the cytosol. ATP:riboflavin 5'-phosphotransferase (EC 2.7.1.26), encoded by CDD97746.1.
- ATP + FMN => PPi + FAD in the cytosol. ATP:FMN adenylyltransferase (EC 2.7.7.2), encoded by CDD97746.1.